# 2-Oxocarboxylic acid metabolism - Acinetobacter baumannii AB031
KEGG pathway abaa01210
Organism: Acinetobacter baumannii AB031 (Prokaryotes > Bacteria > other Gammaproteobacteria > Acinetobacter)
The steps and any description are KEGG's general ones. This genome's genes are matched to them by orthology.
Class: Pathway map

2-Oxocarboxylic acids, also called 2-oxo acids and alpha-keto acids, are the most elementary set of metabolites that includes pyruvate (2-oxopropanoate), 2-oxobutanoate, oxaloacetate (2-oxosuccinate) and 2-oxoglutarate. This diagram illustrates the architecture of chain extension and modification reaction modules for 2-oxocarboxylic acids. The chain extension module RM001 is a tricarboxylic pathway where acetyl-CoA derived carbon is used to extend the chain length by one. The chain modification modules RM002 (including RM032) and RM033, together with a reductive amination step (RC00006 or RC00036), generate basic and branched-chain amino acids, respectively. The modification module RM030 is used in the biosynthesis of glucosinolates, a class of plant secondary metabolites, for conversion to oxime followed by addition of thio-glucose moiety. Furthermore, the chain extension from 2-oxoadipate to 2-oxosuberate is followed by coenzyme B biosynthesis in methonogenic archaea.

## Valine/isoleucine biosynthesis, pyruvate => valine / 2-oxobutanoate => isoleucine (module M00019, complete in this genome)
(1) Pyruvate => (S)-2-Acetolactate. (S)-2-Acetolactate + CO2 <=> 2 Pyruvate (R00226, EC 2.2.1.6). Catalysed by acetolactate synthase I/II/III large subunit: IX88_04910, IX88_06795; acetolactate synthase I/III small subunit: IX88_04915.
(2) (S)-2-Acetolactate <=> 3-Hydroxy-3-methyl-2-oxobutanoic acid (R05071, EC 1.1.1.86). Catalysed by ketol-acid reductoisomerase: IX88_04920.
(3) 3-Hydroxy-3-methyl-2-oxobutanoic acid => (R)-2,3-Dihydroxy-3-methylbutanoate. (R)-2,3-Dihydroxy-3-methylbutanoate + NADP+ <=> 3-Hydroxy-3-methyl-2-oxobutanoic acid + NADPH + H+ (R04440, EC 1.1.1.86). Catalysed by ketol-acid reductoisomerase: IX88_04920.
  Alternative to steps 2-3: (S)-2-Acetolactate => (R)-2,3-Dihydroxy-3-methylbutanoate. (R)-2,3-Dihydroxy-3-methylbutanoate + NADP+ <=> (S)-2-Acetolactate + NADPH + H+ (R04439, EC 1.1.1.86). Catalysed by ketol-acid reductoisomerase: IX88_04920.
(4) (R)-2,3-Dihydroxy-3-methylbutanoate => 3-Methyl-2-oxobutanoic acid. (R)-2,3-Dihydroxy-3-methylbutanoate <=> 3-Methyl-2-oxobutanoic acid + H2O (R04441, EC 4.2.1.9). Catalysed by dihydroxy-acid dehydratase: IX88_02070.
(5) 3-Methyl-2-oxobutanoic acid <=> L-Valine. L-Valine + 2-Oxoglutarate <=> 3-Methyl-2-oxobutanoic acid + L-Glutamate (R01214, EC 2.6.1.42). Catalysed by branched-chain amino acid aminotransferase: IX88_17700.
(6) New starting compound: 2-Oxobutanoate => (S)-2-Aceto-2-hydroxybutanoate. Pyruvate + 2-Oxobutanoate <=> (S)-2-Aceto-2-hydroxybutanoate + CO2 (R08648, EC 2.2.1.6). Catalysed by acetolactate synthase I/II/III large subunit: IX88_04910, IX88_06795; acetolactate synthase I/III small subunit: IX88_04915.
(7) (S)-2-Aceto-2-hydroxybutanoate <=> (R)-3-Hydroxy-3-methyl-2-oxopentanoate (R05069, EC 1.1.1.86). Catalysed by ketol-acid reductoisomerase: IX88_04920.
(8) (R)-3-Hydroxy-3-methyl-2-oxopentanoate => (R)-2,3-Dihydroxy-3-methylpentanoate. (R)-2,3-Dihydroxy-3-methylpentanoate + NADP+ <=> (R)-3-Hydroxy-3-methyl-2-oxopentanoate + NADPH + H+ (R05068, EC 1.1.1.86). Catalysed by ketol-acid reductoisomerase: IX88_04920.
(9) (R)-2,3-Dihydroxy-3-methylpentanoate => (S)-3-Methyl-2-oxopentanoic acid. (R)-2,3-Dihydroxy-3-methylpentanoate <=> (S)-3-Methyl-2-oxopentanoic acid + H2O (R05070, EC 4.2.1.9). Catalysed by dihydroxy-acid dehydratase: IX88_02070.
(10) (S)-3-Methyl-2-oxopentanoic acid <=> L-Isoleucine. L-Isoleucine + 2-Oxoglutarate <=> (S)-3-Methyl-2-oxopentanoic acid + L-Glutamate (R02199, EC 2.6.1.42). Catalysed by branched-chain amino acid aminotransferase: IX88_17700.

## Citrate cycle, first carbon oxidation, oxaloacetate => 2-oxoglutarate (module M00010, complete in this genome)
(1) Oxaloacetate + Acetyl-CoA => Citrate. Citrate + CoA <=> Acetyl-CoA + H2O + Oxaloacetate (R00351, EC 2.3.3.1, 2.3.3.5). Catalysed by citrate synthase: gltA (IX88_16725); 2-methylcitrate synthase: IX88_02695.
(2) Citrate => Isocitrate. Citrate <=> cis-Aconitate + H2O (R01325, EC 4.2.1.3). Catalysed by aconitate hydratase 2 / 2-methylisocitrate dehydratase: IX88_13185; aconitate hydratase A / 2-methylisocitrate dehydratase: IX88_04975. Then: Isocitrate <=> cis-Aconitate + H2O (R01900, EC 4.2.1.3). Catalysed by aconitate hydratase 2 / 2-methylisocitrate dehydratase: IX88_13185; aconitate hydratase A / 2-methylisocitrate dehydratase: IX88_04975. Alternatively: Citrate <=> Isocitrate (R01324, EC 4.2.1.3). Catalysed by aconitate hydratase 2 / 2-methylisocitrate dehydratase: IX88_13185; aconitate hydratase A / 2-methylisocitrate dehydratase: IX88_04975.
(3) Isocitrate => 2-Oxoglutarate. Isocitrate + NADP+ <=> Oxalosuccinate + NADPH + H+ (R01899, EC 1.1.1.42). Catalysed by isocitrate dehydrogenase: IX88_15590, IX88_15600. Then: Oxalosuccinate <=> 2-Oxoglutarate + CO2 (R00268, EC 1.1.1.42). Catalysed by isocitrate dehydrogenase: IX88_15590, IX88_15600. Alternatively: Isocitrate + NADP+ <=> 2-Oxoglutarate + CO2 + NADPH + H+ (R00267, EC 1.1.1.42). Catalysed by isocitrate dehydrogenase: IX88_15590, IX88_15600.

## Ornithine biosynthesis, glutamate => ornithine (module M00028, complete in this genome)
(1) L-Glutamate => N-Acetyl-L-glutamate. Acetyl-CoA + L-Glutamate <=> CoA + N-Acetyl-L-glutamate (R00259, EC 2.3.1.1). Catalysed by glutamate N-acetyltransferase / amino-acid N-acetyltransferase: argJ (IX88_05515); amino-acid N-acetyltransferase: IX88_02470.
(2) N-Acetyl-L-glutamate => N-Acetyl-L-glutamate 5-phosphate. ATP + N-Acetyl-L-glutamate <=> ADP + N-Acetyl-L-glutamate 5-phosphate (R02649, EC 2.7.2.8). Catalysed by acetylglutamate kinase: IX88_06415.
(3) N-Acetyl-L-glutamate 5-phosphate => N-Acetyl-L-glutamate 5-semialdehyde. N-Acetyl-L-glutamate 5-semialdehyde + Orthophosphate + NADP+ <=> N-Acetyl-L-glutamate 5-phosphate + NADPH + H+ (R03443, EC 1.2.1.38). Catalysed by N-acetyl-gamma-glutamyl-phosphate reductase: IX88_11735.
(4) N-Acetyl-L-glutamate 5-semialdehyde => N-Acetylornithine. N-Acetylornithine + 2-Oxoglutarate <=> N-Acetyl-L-glutamate 5-semialdehyde + L-Glutamate (R02283, EC 2.6.1.11). Catalysed by acetylornithine/N-succinyldiaminopimelate aminotransferase: IX88_11870.
(5) N-Acetylornithine => L-Ornithine. N-Acetylornithine + L-Glutamate <=> L-Ornithine + N-Acetyl-L-glutamate (R02282, EC 2.3.1.35). Catalysed by glutamate N-acetyltransferase / amino-acid N-acetyltransferase: argJ.

## Leucine biosynthesis, 2-oxoisovalerate => 2-oxoisocaproate (module M00432, complete in this genome)
(1) 3-Methyl-2-oxobutanoic acid + Acetyl-CoA => alpha-Isopropylmalate. alpha-Isopropylmalate + CoA <=> Acetyl-CoA + 3-Methyl-2-oxobutanoic acid + H2O (R01213, EC 2.3.3.13). Catalysed by 2-isopropylmalate synthase: IX88_04665.
(2) alpha-Isopropylmalate => (2R,3S)-3-Isopropylmalate. alpha-Isopropylmalate <=> 2-Isopropylmaleate + H2O (R03968, EC 4.2.1.33). Catalysed by 3-isopropylmalate/(R)-2-methylmalate dehydratase large subunit: IX88_04370; 3-isopropylmalate/(R)-2-methylmalate dehydratase small subunit: IX88_04375. Then: (2R,3S)-3-Isopropylmalate <=> 2-Isopropylmaleate + H2O (R04001, EC 4.2.1.33). Catalysed by 3-isopropylmalate/(R)-2-methylmalate dehydratase large subunit: IX88_04370; 3-isopropylmalate/(R)-2-methylmalate dehydratase small subunit: IX88_04375.
(3) (2R,3S)-3-Isopropylmalate => 4-Methyl-2-oxopentanoate. (2R,3S)-3-Isopropylmalate + NAD+ <=> (2S)-2-Isopropyl-3-oxosuccinate + NADH + H+ (R04426, EC 1.1.1.85). Catalysed by 3-isopropylmalate dehydrogenase: IX88_04385. Then: 4-Methyl-2-oxopentanoate + CO2 <=> (2S)-2-Isopropyl-3-oxosuccinate (R01652). Non-enzymatic.

## Ectoine biosynthesis, aspartate => ectoine (module M00033, partly present)
(1) L-Aspartate => 4-Phospho-L-aspartate. ATP + L-Aspartate <=> ADP + 4-Phospho-L-aspartate (R00480, EC 2.7.2.4). Catalysed by aspartate kinase: IX88_07950.
(2) 4-Phospho-L-aspartate => L-Aspartate 4-semialdehyde. L-Aspartate 4-semialdehyde + Orthophosphate + NADP+ <=> 4-Phospho-L-aspartate + NADPH + H+ (R02291, EC 1.2.1.11). Catalysed by aspartate-semialdehyde dehydrogenase: IX88_04430.
(3) L-Aspartate 4-semialdehyde => L-2,4-Diaminobutanoate. L-Glutamate + L-Aspartate 4-semialdehyde <=> 2-Oxoglutarate + L-2,4-Diaminobutanoate (R06977, EC 2.6.1.76). Catalysed by diaminobutyrate-2-oxoglutarate transaminase: IX88_15465.
(4) L-2,4-Diaminobutanoate => N(gamma)-Acetyldiaminobutyrate. Reaction R06978. No gene is listed for this step.
(5) N(gamma)-Acetyldiaminobutyrate => Ectoine. Reaction R06979. No gene is listed for this step.

## Isoleucine biosynthesis, pyruvate => 2-oxobutanoate (module M00535, partly present)
(1) Pyruvate => (R)-2-Methylmalate. Reaction R07399. No gene is listed for this step.
(2) (R)-2-Methylmalate => 2-Methylmaleate. (R)-2-Methylmalate <=> 2-Methylmaleate + H2O (R03896, EC 4.2.1.35). Catalysed by 3-isopropylmalate/(R)-2-methylmalate dehydratase large subunit: IX88_04370; 3-isopropylmalate/(R)-2-methylmalate dehydratase small subunit: IX88_04375.
(3) 2-Methylmaleate => D-erythro-3-Methylmalate. 2-Methylmaleate + H2O <=> D-erythro-3-Methylmalate (R03898, EC 4.2.1.35). Catalysed by 3-isopropylmalate/(R)-2-methylmalate dehydratase large subunit: IX88_04370; 3-isopropylmalate/(R)-2-methylmalate dehydratase small subunit: IX88_04375.
(4) D-erythro-3-Methylmalate => 2-Oxobutanoate. 2-Oxobutanoate + CO2 + NADH + H+ <=> D-erythro-3-Methylmalate + NAD+ (R00994, EC 1.1.1.85). Catalysed by 3-isopropylmalate dehydrogenase: IX88_04385.

## Further reactions
  2-Oxoglutarate <=> L-Glutamate. L-Alanine + 2-Oxoglutarate <=> Pyruvate + L-Glutamate (R00258, EC 2.6.1.2). Catalysed by alanine-synthesizing transaminase: IX88_09290.
  Links 2-Oxoglutarate + L-Phenylalanine and L-Glutamate + Phenylpyruvate. L-Phenylalanine + 2-Oxoglutarate <=> Phenylpyruvate + L-Glutamate (R00694, EC 2.6.1.1). Catalysed by aspartate aminotransferase: IX88_15745.
  Links 2-Oxoglutarate + L-Tyrosine and L-Glutamate + 3-(4-Hydroxyphenyl)pyruvate. L-Tyrosine + 2-Oxoglutarate <=> 3-(4-Hydroxyphenyl)pyruvate + L-Glutamate (R00734, EC 2.6.1.1). Catalysed by aspartate aminotransferase: IX88_15745.
  2-Oxoglutarate => Succinyl-CoA. 2-Oxoglutarate + CoA + NAD+ <=> Succinyl-CoA + CO2 + NADH + H+ (R08549, EC 1.2.1.105). Catalysed by 2-oxoglutarate dehydrogenase E1 component: IX88_16695; dihydrolipoyl dehydrogenase: IX88_10470, IX88_16685, IX88_17845; 2-oxoglutarate dehydrogenase E2 component (dihydrolipoamide succinyltransferase): IX88_16690.
  2-Oxoadipate => Glutaryl-CoA. 2-Oxoadipate + CoA + NAD+ <=> Glutaryl-CoA + CO2 + NADH + H+ (R01933, EC 1.2.1.-). Catalysed by dihydrolipoyl dehydrogenase: IX88_10470, IX88_16685, IX88_17845; 2-oxoglutarate dehydrogenase E2 component (dihydrolipoamide succinyltransferase): IX88_16690.
  Pyruvate => Acetyl-CoA. Pyruvate + CoA + NAD+ <=> Acetyl-CoA + CO2 + NADH + H+ (R00209, EC 1.2.1.104). Catalysed by pyruvate dehydrogenase E1 component: aceE (IX88_01420); dihydrolipoyl dehydrogenase: IX88_10470, IX88_16685, IX88_17845; pyruvate dehydrogenase E2 component (dihydrolipoyllysine-residue acetyltransferase): IX88_01415, IX88_10465.
  3-Methyl-2-oxobutanoic acid => 2-Methylpropanoyl-CoA. 3-Methyl-2-oxobutanoic acid + CoA + NAD+ <=> 2-Methylpropanoyl-CoA + CO2 + NADH + H+ (R01210, EC 1.2.1.25). Catalysed by dihydrolipoyl dehydrogenase: IX88_10470, IX88_16685, IX88_17845.
  2-Oxobutanoate <=> (S)-2-Aminobutanoate. (S)-2-Aminobutanoate + 2-Oxoglutarate <=> 2-Oxobutanoate + L-Glutamate (R10991, EC 2.6.1.42). Catalysed by branched-chain amino acid aminotransferase: IX88_17700.
  (S)-3-Methyl-2-oxopentanoic acid => (S)-2-Methylbutanoyl-CoA. (S)-3-Methyl-2-oxopentanoic acid + CoA + NAD+ <=> (S)-2-Methylbutanoyl-CoA + CO2 + NADH + H+ (R03171, EC 1.2.1.25). Catalysed by dihydrolipoyl dehydrogenase: IX88_10470, IX88_16685, IX88_17845.
  Oxaloacetate <=> L-Aspartate. L-Aspartate + 2-Oxoglutarate <=> Oxaloacetate + L-Glutamate (R00355, EC 2.6.1.1). Catalysed by aspartate aminotransferase: IX88_15745.
  alpha-Isopropylmalate => (2R,3S)-3-Isopropylmalate. (2R,3S)-3-Isopropylmalate <=> alpha-Isopropylmalate (R10170, EC 4.2.1.33). Catalysed by 3-isopropylmalate/(R)-2-methylmalate dehydratase large subunit: IX88_04370; 3-isopropylmalate/(R)-2-methylmalate dehydratase small subunit: IX88_04375.
  (2R,3S)-3-Isopropylmalate => 4-Methyl-2-oxopentanoate. (2R,3S)-3-Isopropylmalate + NAD+ <=> 4-Methyl-2-oxopentanoate + CO2 + NADH + H+ (R10052, EC 1.1.1.85). Catalysed by 3-isopropylmalate dehydrogenase: IX88_04385.
  4-Methyl-2-oxopentanoate <=> L-Leucine. L-Leucine + 2-Oxoglutarate <=> 4-Methyl-2-oxopentanoate + L-Glutamate (R01090, EC 2.6.1.42). Catalysed by branched-chain amino acid aminotransferase: IX88_17700.
  4-Methyl-2-oxopentanoate => 3-Methylbutanoyl-CoA. 4-Methyl-2-oxopentanoate + CoA + NAD+ <=> 3-Methylbutanoyl-CoA + CO2 + NADH + H+ (R01651, EC 1.2.1.25). Catalysed by dihydrolipoyl dehydrogenase: IX88_10470, IX88_16685, IX88_17845.
  2-(2'-Methylthio)ethylmalic acid <=> 3-(2'-Methylthio)ethylmalic acid (R08620, EC 4.2.1.170). Catalysed by 3-isopropylmalate/(R)-2-methylmalate dehydratase large subunit: IX88_04370.
  Links 2-Oxo-5-methylthiopentanoic acid and Homomethionine. 2-Oxo-5-methylthiopentanoic acid + L-Amino acid <=> Homomethionine + 2-Oxo acid (R08622, EC 2.6.1.-). Catalysed by branched-chain amino acid aminotransferase: IX88_17700.
  2-(3'-Methylthio)propylmalic acid <=> 3-(3'-Methylthio)propylmalic acid (R08624, EC 4.2.1.170). Catalysed by 3-isopropylmalate/(R)-2-methylmalate dehydratase large subunit: IX88_04370.
  Links 2-Oxo-6-methylthiohexanoic acid and Dihomomethionine. 2-Oxo-6-methylthiohexanoic acid + L-Amino acid <=> Dihomomethionine + 2-Oxo acid (R08626, EC 2.6.1.-). Catalysed by branched-chain amino acid aminotransferase: IX88_17700.
  2-(4'-Methylthio)butylmalic acid <=> 3-(4'-Methylthio)butylmalic acid (R08628, EC 4.2.1.170). Catalysed by 3-isopropylmalate/(R)-2-methylmalate dehydratase large subunit: IX88_04370.
  2-(5'-Methylthio)pentylmalic acid <=> 3-(5'-Methylthio)pentylmalic acid (R08634, EC 4.2.1.170). Catalysed by 3-isopropylmalate/(R)-2-methylmalate dehydratase large subunit: IX88_04370.
  2-(6'-Methylthio)hexylmalic acid <=> 3-(6'-Methylthio)hexylmalic acid (R08641, EC 4.2.1.170). Catalysed by 3-isopropylmalate/(R)-2-methylmalate dehydratase large subunit: IX88_04370.
  2-(7'-Methylthio)heptylmalic acid <=> 3-(7'-Methylthio)heptylmalic acid (R08645, EC 4.2.1.170). Catalysed by 3-isopropylmalate/(R)-2-methylmalate dehydratase large subunit: IX88_04370.

## Modules complete in this genome
  Valine/isoleucine biosynthesis, pyruvate => valine / 2-oxobutanoate => isoleucine (M00019)
  Ornithine biosynthesis, glutamate => ornithine (M00028)
  Citrate cycle, first carbon oxidation, oxaloacetate => 2-oxoglutarate (M00010)
  Citrate cycle, second carbon oxidation, 2-oxoglutarate => oxaloacetate (M00011)
  Leucine biosynthesis, 2-oxoisovalerate => 2-oxoisocaproate (M00432)
  Pyruvate oxidation, pyruvate => acetyl-CoA (M00307)
